# Bacterial secretion system - Nostoc sp. UHCC 0702
KEGG pathway nosu03070
Organism: Nostoc sp. UHCC 0702 (Prokaryotes > Bacteria > Cyanobacteriota > Nostoc)
Derived from the reference map by orthology, which does not show that the pathway is active here.
Only part of this genome's gene assignments is listed here.
Class: Environmental Information Processing > Membrane transport

Gram-negative bacteria secrete a wide range of proteins whose functions include biogenesis of organelles, such as pilli and flagella, nutrient acquisition, virulence, and efflux of drugs and other toxins. Six distinct secretion systems have been shown to mediate protein export through the inner and outer membranes of Gram-negative bacteria. These pathways are highly conserved throughout the Gram-negative bacterial species. In Gram-positive bacteria, secreted proteins are commonly translocated across the single membrane by the Sec pathway or the two-arginine (Tat) pathway.

Genes:
- secA (JYQ62_00490): preprotein translocase subunit SecA [K03070; EC 7.4.2.8]
- secE (JYQ62_37615): preprotein translocase subunit SecE [K03073]
- secF (JYQ62_13730): preprotein translocase subunit SecF [K03074]
- secG (JYQ62_35505): preprotein translocase subunit SecG [K03075]
- secY (JYQ62_35595): preprotein translocase subunit SecY [K03076]
- ffh (JYQ62_29625): signal recognition particle subunit SRP54 [K03106; EC 3.6.5.4]
- ftsY (JYQ62_06840): fused signal recognition particle receptor [K03110]
- tatC (JYQ62_00675): sec-independent protein translocase protein TatC [K03118]
- yidC (JYQ62_31560): YidC/Oxa1 family membrane protein insertase [K03217]
- JYQ62_18365: peptidase domain-containing ABC transporter [K11004]
- JYQ62_29750: peptidase domain-containing ABC transporter [K11004]
